SRR9219875.asm1 (Gibbons-Lab/2021_microbiome_course_data): Purine and Pyrimidine Biosynthesis
Organism: an organism or community that the file does not name
29 reactions and 27 genes.
The model file names no subsystems; reactions are grouped by the subsystem or pathway that their identifiers have in BiGG, VMH, KEGG or MetaCyc, so a group may be only a fragment of its pathway.

- L-Aspartate + GTP + IMP => N6-(1,2-Dicarboxyethyl)-AMP + GDP + 2 H+ + Phosphate in the cytosol. Adenylosuccinate synthase (EC 6.3.4.4), encoded by k141_2_6. Rhea 15753, 15754; KEGG R01135; MetaNetX MNXR95495.
- N6-(1,2-Dicarboxyethyl)-AMP <=> AMP + Fumarate in the cytosol. Adenylsuccinate lyase (EC 4.3.2.2), encoded by k141_60_42. Rhea 16853, 16854; KEGG R01083; MetaNetX MNXR95493.
- (S)-2-[5-Amino-1-(5-phospho-D-ribosyl)imidazole-4-carboxamido]succinate <=> 5-Amino-1-(5-Phospho-D-ribosyl)imidazole-4-carboxamide + Fumarate in the cytosol. Adenylosuccinate lyase (EC 4.3.2.2), encoded by k141_60_42. Rhea 23920, 23921; KEGG R04559; MetaNetX MNXR108966.
- 10-Formyltetrahydrofolate + 5-Amino-1-(5-Phospho-D-ribosyl)imidazole-4-carboxamide <=> 5-Formamido-1-(5-phospho-D-ribosyl)imidazole-4-carboxamide + 5,6,7,8-Tetrahydrofolate in the cytosol. Phosphoribosylaminoimidazolecarboxamide formyltransferase (EC 2.1.2.3), encoded by k141_17_81. Rhea 22192, 22193; KEGG R04560; MetaNetX MNXR95639.
- H2O + IMP <=> 5-Formamido-1-(5-phospho-D-ribosyl)imidazole-4-carboxamide in the cytosol. IMP cyclohydrolase (EC 2.1.2.3, 3.5.4.10), encoded by k141_17_81. Rhea 18445, 18446; KEGG R01127; MetaNetX MNXR100783.
- 10-Formyltetrahydrofolate + N1-(5-Phospho-D-ribosyl)glycinamide <=> N2-Formyl-N1-(5-phospho-D-ribosyl)glycinamide + H+ + 5,6,7,8-Tetrahydrofolate in the cytosol. Phosphoribosylglycinamide formyltransferase (EC 2.1.2.2), encoded by k141_29_19 or k141_2_7. Rhea 15053, 15054; KEGG R04325; MetaNetX MNXR99623.
- ATP + N2-Formyl-N1-(5-phospho-D-ribosyl)glycinamide + L-Glutamine + H2O => ADP + 2-(Formamido)-N1-(5-phospho-D-ribosyl)acetamidine + L-Glutamate + 2 H+ + Phosphate in the cytosol. Phosphoribosylformylglycinamidine synthase (EC 6.3.5.3), encoded by k141_39_71. Rhea 17129, 17130; MetaNetX MNXR138721.
- ATP + 2-(Formamido)-N1-(5-phospho-D-ribosyl)acetamidine => ADP + 5-amino-1-(5-phospho-D-ribosyl)imidazole + H+ + Phosphate in the cytosol. Phosphoribosylaminoimidazole synthase (EC 6.3.3.1), encoded by k141_29_20 or k141_2_7. Rhea 23032, 23033; MetaNetX MNXR138720.
- 5-amino-1-(5-phospho-D-ribosyl)imidazole + ATP + Bicarbonate => 5-phosphoribosyl-5-carboxyaminoimidazole + ADP + H+ + Phosphate in the cytosol. Phosphoribosylaminoimidazole carboxylase (EC 6.3.4.18), encoded by k141_21_55 or k141_29_25. Rhea 19317, 19318; MetaNetX MNXR95644.
- 5-amino-1-(5-phospho-D-ribosyl)imidazole-4-carboxylate <=> 5-phosphoribosyl-5-carboxyaminoimidazole in the cytosol. Phosphoribosylaminoimidazole carboxylase (mutase rxn) (EC 5.4.99.18), encoded by k141_21_55 or k141_29_25. Rhea 13193, 13194; KEGG R07405; MetaNetX MNXR95645.
- (S)-Dihydroorotate + Fumarate => Orotate + Succinate in the cytosol. Fumarate dependent DHORD (EC 1.3.98.1), encoded by k141_36_52. Rhea 30059, 30060; KEGG R01867; MetaNetX MNXR97425.
- Orotidine 5'-phosphate + Diphosphate <=> Orotate + 5-Phospho-alpha-D-ribose 1-diphosphate in the cytosol. Orotate phosphoribosyltransferase (EC 2.4.2.10), encoded by k141_59_1. Rhea 10380, 10381; KEGG R01870; MetaNetX MNXR102231.
- L-Glutamine + H2O + 5-Phospho-alpha-D-ribose 1-diphosphate => L-Glutamate + Diphosphate + 5-Phospho-beta-D-ribosylamine in the cytosol. Glutamine phosphoribosyldiphosphate amidotransferase (EC 2.4.2.14), encoded by k141_29_21. Rhea 14905, 14906; KEGG R01072; MetaNetX MNXR100287.
- ATP + Glycine + 5-Phospho-beta-D-ribosylamine <=> ADP + N1-(5-Phospho-D-ribosyl)glycinamide + H+ + Phosphate in the cytosol. Phosphoribosylglycinamide synthase (EC 6.3.4.13), encoded by k141_2_7. KEGG R04144; MetaNetX MNXR103139.
- ATP + Formate + N1-(5-Phospho-D-ribosyl)glycinamide => ADP + N2-Formyl-N1-(5-phospho-D-ribosyl)glycinamide + H+ + Phosphate in the cytosol. GAR transformylase-T (EC 2.1.2.-), encoded by k141_29_19. Rhea 24829, 24830; KEGG R06974; MetaNetX MNXR100042.
- L-Aspartate + Carbamoyl phosphate => N-Carbamoyl-L-aspartate + H+ + Phosphate in the cytosol. Aspartate carbamoyltransferase (EC 2.1.3.2), encoded by k141_2_12 or k141_36_55 or (k141_36_54 and k141_36_55). Rhea 20013, 20014; KEGG R01397; MetaNetX MNXR96080.
- (S)-Dihydroorotate + H2O <=> N-Carbamoyl-L-aspartate + H+ in the cytosol. Dihydroorotase (EC 3.5.2.3), encoded by k141_36_54 or k141_36_55. Rhea 24296, 24297; KEGG R01993; MetaNetX MNXR97428.
- ATP + L-Glutamine + H2O + UTP => ADP + CTP + L-Glutamate + 2 H+ + Phosphate in the cytosol. CTP synthase (glutamine) (EC 6.3.4.2), encoded by k141_22_6. Rhea 26426, 26427; KEGG R00573; MetaNetX MNXR96945.
- (S)-Dihydroorotate + Ubiquinone-8 => Orotate + Ubiquinol-8 in the cytosol. Dihydoorotic acid dehydrogenase (quinone8), encoded by k141_29_8 or k141_36_52 or (k141_29_8 and k141_36_52). Rhea 28687, 28688; MetaNetX MNXR97418.
- (S)-Dihydroorotate + Menaquinone 8 => Menaquinol 8 + Orotate in the cytosol. Dihydroorotic acid (menaquinone-8), encoded by k141_36_52 or (k141_29_8 and k141_36_52). Rhea 29199, 29200; MetaNetX MNXR97421.
- (S)-Dihydroorotate + O2 => Hydrogen peroxide + Orotate in the cytosol. Dihydoorotic acid dehydrogenase  irreversible (EC 1.3.99.11), encoded by k141_36_52 or (k141_36_52 and k141_36_53). Rhea 15441, 15442; MetaNetX MNXR97426.
- H2O + IMP + Nicotinamide adenine dinucleotide => H+ + Nicotinamide adenine dinucleotide - reduced + Xanthosine 5'-phosphate in the cytosol. IMP dehydrogenase (EC 1.1.1.205), encoded by k141_5_61. Rhea 11708, 11709; KEGG R01130; MetaNetX MNXR100830.
- ATP + Ammonium + Xanthosine 5'-phosphate => AMP + GMP + 2 H+ + Diphosphate in the cytosol. GMP synthase (EC 6.3.5.2), encoded by k141_44_32. Rhea 18301, 18302; KEGG R01230; MetaNetX MNXR100383.
- DATP + GMP <=> DADP + GDP in the cytosol. Guanylate kinase  GMPdATP (EC 2.7.4.8), encoded by k141_36_49. MetaNetX MNXR100145.
- ATP + L-Glutamine + H2O + Xanthosine 5'-phosphate => AMP + L-Glutamate + GMP + 2 H+ + Diphosphate in the cytosol. GMP synthase (EC 6.3.5.2), encoded by k141_44_32. Rhea 11680, 11681; KEGG R01231; MetaNetX MNXR100384.
- H+ + Orotidine 5'-phosphate => CO2 + UMP in the cytosol. Orotidine-5'-phosphate decarboxylase (EC 4.1.1.23), encoded by k141_36_51. Rhea 11596, 11597; KEGG R00965; MetaNetX MNXR102190.
- 5-amino-1-(5-phospho-D-ribosyl)imidazole-4-carboxylate + L-Aspartate + ATP => (S)-2-[5-Amino-1-(5-phospho-D-ribosyl)imidazole-4-carboxamido]succinate + ADP + H+ + Phosphate in the cytosol. Phosphoribosylaminoimidazolesuccinocarboxamide synthase (EC 6.3.2.6), encoded by k141_60_47. Rhea 22628, 22629; KEGG R04591; MetaNetX MNXR108987.
- Alpha-D-Ribose 5-phosphate + Uracil <=> H2O + Pseudouridine 5 phosphate in the cytosol. YUMP synthetase, encoded by k141_56_112 or k141_5_54 or (k141_51_13 and k141_5_25). MetaNetX MNXR103310.
- H2O + Nicotinamide adenine dinucleotide + Uracil <=> Barbiturate + H+ + Nicotinamide adenine dinucleotide - reduced in the cytosol. MNXR70450, no gene assigned.

Genes: k141_60_42, k141_2_6, k141_17_81, k141_21_55, k141_29_25, k141_2_12, k141_36_55, k141_36_54, k141_22_6, k141_29_8, k141_36_52, k141_36_53, k141_29_19, k141_2_7, k141_36_49, k141_29_21, k141_44_32, k141_5_61, k141_36_51, k141_59_1, k141_29_20, k141_60_47, k141_39_71, k141_56_112, k141_5_54, k141_51_13, k141_5_25